Valine, leucine, and isoleucine metabolism in Salmonella enterica subsp enterica serovar Paratyphi A str JX05 19
Subsystem of AGORA2 Salmonella enterica subsp enterica serovar Paratyphi A str JX05 19, a genome-scale metabolic model of Salmonella enterica subsp enterica serovar Paratyphi A str JX05 19, version 2.01. It holds 27 reactions and 27 genes.

- 2 isobutyryl-CoA(4-) + O2 => 2 2-Methylprop-2-enoyl-CoA + 2 Water in the cytosol. acyl-CoA dehydrogenase (Isobutiryl-CoA) (EC 1.3.8.1), encoded by JXSPA_RS17965.
- (R)-2,3-Dihydroxy-3-methylbutanoate => 3-methyl-2-oxobutanoate + Water in the cytosol. dihydroxy-acid dehydratase (2,3-dihydroxy-3-methylbutanoate) (EC 4.2.1.9), encoded by 1072570.3.3920.peg.
- 3-Carboxy-3-hydroxy-4-methylpentanoate + Coenzyme A + proton <=> 3-methyl-2-oxobutanoate + Acetyl-CoA + Water in the cytosol. 3-methyl-2-oxobutanoate synthase (EC 2.3.3.13, 4.1.3.12), encoded by 1072570.3.64.peg.
- 2-Oxoglutarate + L-valine <=> 3-methyl-2-oxobutanoate + L-glutamate in the cytosol. Valine Transaminase (EC 2.6.1.42, 2.6.1.6), encoded by 1072570.3.3919_18.peg.
- Pyruvate + L-valine <=> 3-methyl-2-oxobutanoate + L-alanine in the cytosol. Valine-pyruvate aminotransferase, reversible (EC 2.6.1.66), encoded by 1072570.3.3676.peg.
- 2-Oxoglutarate + L-isoleucine <=> 3-methyl-2-oxopentanoate + L-glutamate in the cytosol. Isoleucine Transaminase (EC 2.6.1.42), encoded by 1072570.3.3919_18.peg.
- 3-methyl-2-oxopentanoate + Coenzyme A + Nicotinamide adenine dinucleotide => 2-methylbutanoyl-CoA(4-) + Carbon dioxide + Nicotinamide adenine dinucleotide - reduced in the cytosol. 2-oxoisovalerate dehydrogenase (acylating; 3-methyl-2-oxopentanoate) (EC 1.2.1.25), no gene assigned.
- 2 2-methylbutanoyl-CoA(4-) + O2 => 2 2-methylcrotonoyl-CoA(4-) + 2 Water in the cytosol. (S)-2-methylbutanoyl-CoA:oxygen 2,3-oxidoreductase (EC 1.3.8.1), encoded by JXSPA_RS17965.
- 2-Oxoglutarate + L-leucine <=> 4-methyl-2-oxopentanoate + L-glutamate in the cytosol. Leucine Transaminase (EC 2.6.1.42, 2.6.1.6, 2.6.1.67), encoded by 1072570.3.3919_18.peg.
- 4-methyl-2-oxopentanoate + Coenzyme A + Nicotinamide adenine dinucleotide <=> Carbon dioxide + Isovaleryl-CoA + Nicotinamide adenine dinucleotide - reduced in the cytosol. 2-oxoisovalerate dehydrogenase (acylating; 4-methyl-2-oxopentaoate) (EC 1.2.1.25), no gene assigned.
- 3-hydroxy-2-methylpropanoate + Nicotinamide adenine dinucleotide => 2-methyl-3-oxopropanoate + proton + Nicotinamide adenine dinucleotide - reduced in the cytosol. 3 hydroxyisobutyrate dehydrogenase (EC 1.1.1.31), encoded by JXSPA_RS09055.
- D-erythro-3-Methylmalate + Nicotinamide adenine dinucleotide => 2-Oxobutanoate + Carbon dioxide + Nicotinamide adenine dinucleotide - reduced in the cytosol. (2R,3S)-3-methylmalate:NAD+ oxidoreductase, encoded by 1072570.3.63.peg.
- 2-Oxobutanoate + Hydroxy ethyl Thiamin diphosphate <=> (S)-2-Aceto-2-hydroxybutanoate + Thiamine diphosphate in the cytosol. (S)-2-Aceto-2-hydroxybutanoate pyruvate-lyase (carboxylating) (EC 2.2.1.6), encoded by 1072570.3.3824_7.peg or 1072570.3.3825_6.peg or 1072570.3.3917_6.peg or 1072570.3.3918_7.peg or 1072570.3.66_6.peg or 1072570.3.67_7.peg.
- (S)-2-Aceto-2-hydroxybutanoate + proton + Nicotinamide adenine dinucleotide phosphate - reduced <=> (R)-2,3-Dihydroxy-3-methylpentanoate + Nicotinamide adenine dinucleotide phosphate in the cytosol. ketol-acid reductoisomerase (2-Acetolactate) (EC 1.1.1.86), encoded by 1072570.3.3925.peg.
- (R)-2,3-Dihydroxy-3-methylpentanoate => 3-methyl-2-oxopentanoate + Water in the cytosol. Dihydroxy-acid dehydratase (2,3-dihydroxy-3-methylpentanoate) (EC 4.2.1.9), encoded by 1072570.3.3920.peg.
- proton + Pyruvate + Thiamine diphosphate => Carbon dioxide + Hydroxy ethyl Thiamin diphosphate in the cytosol. pyruvatethiamin diphosphate acetaldehydetransferase (EC 2.2.1.6), encoded by JXSPA_RS08965 or ((JXSPA_RS23335 or JXSPA_RS23745 or JXSPA_RS07430) and (JXSPA_RS07425 or JXSPA_RS23340 or JXSPA_RS23740)) or JXSPA_RS07615.
- (S)-2-Acetolactate + Thiamine diphosphate <=> Hydroxy ethyl Thiamin diphosphate + Pyruvate in the cytosol. 2-Acetolactate pyruvate-lyase (carboxylating) (EC 2.2.1.6), encoded by 1072570.3.3824_7.peg or 1072570.3.3825_6.peg or 1072570.3.3917_6.peg or 1072570.3.3918_7.peg or 1072570.3.66_6.peg or 1072570.3.67_7.peg.
- S-Acetyldihydrolipoamide + Thiamine diphosphate => Hydroxy ethyl Thiamin diphosphate + lipoamide in the cytosol. Lipoamide synthase (EC 1.2.4.1), encoded by JXSPA_RS07615.
- 3-Carboxy-2-hydroxy-4-methylpentanoate + Nicotinamide adenine dinucleotide <=> 3-Carboxy-4-methyl-2-oxopentanoate + proton + Nicotinamide adenine dinucleotide - reduced in the cytosol. 3-isopropylmalate dehydrogenase (EC 1.1.1.85), encoded by 1072570.3.63.peg.
- 3-Carboxy-4-methyl-2-oxopentanoate + proton => 4-methyl-2-oxopentanoate + Carbon dioxide in the cytosol. 2-Oxo-4-methyl-3-carboxypentanoate decarboxylation (EC 1.1.1.85), no gene assigned.
- 3-Carboxy-2-hydroxy-4-methylpentanoate <=> 2-Isopropylmaleate + Water in the cytosol. 3-isopropylmalate dehydratase (EC 4.2.1.33), encoded by 1072570.3.61_16.peg or 1072570.3.62_15.peg.
- 2-Isopropylmaleate + Water <=> 3-Carboxy-3-hydroxy-4-methylpentanoate in the cytosol. 2-isopropylmalate hydratase (EC 4.2.1.33), encoded by 1072570.3.61_16.peg or 1072570.3.62_15.peg.
- (R)-2,3-Dihydroxy-3-methylbutanoate + Nicotinamide adenine dinucleotide phosphate <=> (S)-2-Acetolactate + proton + Nicotinamide adenine dinucleotide phosphate - reduced in the cytosol. ketol-acid reductoisomerase (2,3-dihydroxy-3-methylbutanoate) (EC 1.1.1.86), encoded by 1072570.3.3925.peg.
- (S)-2-Acetolactate <=> 2-Oxo-3-hydroxyisovalerate in the cytosol. (S)-2-Acetolactate isomerase (EC 5.4.99.3, 1.1.1.86), encoded by 1072570.3.3925.peg.
- (R)-2,3-Dihydroxy-3-methylbutanoate + Nicotinamide adenine dinucleotide phosphate <=> 2-Oxo-3-hydroxyisovalerate + proton + Nicotinamide adenine dinucleotide phosphate - reduced in the cytosol. ketol-acid reductoisomerase (2,3-dihydroxy-3-methylbutanoate) (EC 1.1.1.86), encoded by 1072570.3.3925.peg.
- 2-methylacetoacetyl-CoA(4-) + Coenzyme A => Acetyl-CoA + Propanoyl-CoA in the cytosol. 2-Methylacetyl-CoA thiolase (EC 2.3.1.16), encoded by JXSPA_RS24090 or JXSPA_RS09050.
- Coenzyme A + Nicotinamide adenine dinucleotide + Propanal => proton + Nicotinamide adenine dinucleotide - reduced + Propanoyl-CoA in the cytosol. methylmalonate-semialdehyde dehydrogenase (propanol) (EC 1.2.1.27), encoded by JXSPA_RS10565.

Genes: 1072570.3.64.peg, 1072570.3.3824_7.peg, 1072570.3.3825_6.peg, 1072570.3.3917_6.peg, 1072570.3.3918_7.peg, 1072570.3.66_6.peg, 1072570.3.67_7.peg, JXSPA_RS08965, JXSPA_RS23335, JXSPA_RS23745, JXSPA_RS07430, JXSPA_RS07425, JXSPA_RS23340, JXSPA_RS23740, JXSPA_RS07615, JXSPA_RS17965, 1072570.3.3925.peg, 1072570.3.3920.peg, JXSPA_RS09055, 1072570.3.3919_18.peg, 1072570.3.63.peg, 1072570.3.61_16.peg, 1072570.3.62_15.peg, JXSPA_RS24090, JXSPA_RS09050, JXSPA_RS10565, 1072570.3.3676.peg